Arginine and proline metabolism in Apilactobacillus kunkeei DSM 12361 = ATCC 700308
Subsystem of Lactobacillus kunkeei DSM 12361 = ATCC 700308 (Tjmoutinho/Lactobacillus), a genome-scale metabolic model of Apilactobacillus kunkeei DSM 12361 = ATCC 700308. It holds 11 reactions and 6 genes.
The model file names no subsystems; reactions are grouped by the subsystem or pathway that their identifiers have in BiGG, VMH, KEGG or MetaCyc, so a group may be only a fragment of its pathway.

1. L-glutamate 5-semialdehyde dehydratase (spontaneous) (rxn02374_c)
   L-Glutamate5-semialdehyde -> H2O + H+ + 1-Pyrroline-5-carboxylate  (cytosol)

2. gamma-glutamyl-gamma aminobutyric acid dehydrogenase (rxn05127_c), EC 1.2.1.-
   H2O + NADP + gamma-glutamyl-gamma-butyraldehyde -> NADPH + 2 H+ + gamma-Glutamyl-GABA  (cytosol)
   Genes: 1423768_._4_._peg_._889

3. N2-Acetyl-L-ornithine:2-oxoglutarate aminotransferase (rxn01637_c), EC 2.6.1.11
   2-Oxoglutarate + N-Acetylornithine <-> L-Glutamate + 2-Acetamido-5-oxopentanoate  (cytosol)
   Genes: 1423768_._4_._peg_._1184

4. Acetyl-CoA:L-glutamate N-acetyltransferase (rxn00192_c), EC 2.3.1.1
   Acetyl-CoA + L-Glutamate -> CoA + H+ + N-Acetyl-L-glutamate  (cytosol)
   Genes: 1423768_._4_._peg_._1186

5. N2-Acetyl-L-ornithine:L-glutamate N-acetyltransferase (rxn01636_c), EC 2.3.1.35
   L-Glutamate + N-Acetylornithine <-> Ornithine + N-Acetyl-L-glutamate  (cytosol)
   Genes: 1423768_._4_._peg_._1186

6. L-ornithine carboxy-lyase (putrescine-forming) (rxn00470_c), EC 4.1.1.17
   Ornithine + H+ -> CO2 + Putrescine  (cytosol)
   Genes: 1423768_._4_._peg_._895

7. Carbamoyl-phosphate:L-ornithine carbamoyltransferase (rxn01019_c), EC 2.1.3.3
   Ornithine + Carbamoylphosphate -> Phosphate + H+ + Citrulline  (cytosol)
   Genes: 1423768_._4_._peg_._1183

8. ATP:N-acetyl-L-glutamate 5-phosphotransferase (rxn01917_c), EC 2.7.2.8
   ATP + N-Acetyl-L-glutamate -> ADP + n-acetylglutamyl-phosphate  (cytosol)

9. N-acetyl-L-glutamate-5-semialdehyde:NADP+ 5-oxidoreductase (phosphrylating) (rxn02465_c), EC 1.2.1.38
   NADPH + H+ + n-acetylglutamyl-phosphate -> NADP + Phosphate + 2-Acetamido-5-oxopentanoate  (cytosol)
   Genes: 1423768_._4_._peg_._1187

10. 4-aminobutanal:NAD+ 1-oxidoreductase (rxn01851_c), EC 1.2.1.-, 1.2.1.19, 1.2.1.3
   H2O + NAD + 4-Aminobutanal -> NADH + 2 H+ + GABA  (cytosol)
   Genes: 1423768_._4_._peg_._889

11. rxn05126 (rxn05126_c), EC 1.2.1.-
   H2O + NAD + gamma-glutamyl-gamma-butyraldehyde -> NADH + 2 H+ + gamma-Glutamyl-GABA  (cytosol)
   Genes: 1423768_._4_._peg_._889

Genes: 1423768_._4_._peg_._1186, 1423768_._4_._peg_._895, 1423768_._4_._peg_._889, 1423768_._4_._peg_._1184, 1423768_._4_._peg_._1187, 1423768_._4_._peg_._1183